Glycine and Serine Metabolism in an organism or community that the file does not name
Subsystem of E. coli iJR904 (bioasp/meneco-pp), a genome-scale metabolic model of an organism or community that the file does not name. It holds 6 reactions.
The model file names no subsystems; reactions are grouped by the subsystem or pathway that their identifiers have in BiGG, VMH, KEGG or MetaCyc, so a group may be only a fragment of its pathway.

1. Phosphoglycerate dehydrogenase (PGCD), EC 1.1.1.95
   3-Phospho-D-glycerate + NAD+ => H+ + 3-Phosphohydroxypyruvate + NADH  (cytosol)

2. Phosphoserine transaminase (PSERT), EC 2.6.1.52
   3-Phosphohydroxypyruvate + glu-L => 2-Oxoglutarate + pser-L  (cytosol)

3. Phosphoserine phosphatase (L-serine) (PSP_L), EC 3.1.3.3
   H2O + pser-L => ser-L + Phosphate  (cytosol)

4. L-serine deaminase (SERD_L), EC 4.3.1.15, 4.3.1.17, 4.3.1.19
   ser-L => Pyruvate + Ammonium  (cytosol)

5. D-serine deaminase (SERD_D), EC 4.3.1.18
   ser-D => Pyruvate + Ammonium  (cytosol)

6. L-threonine dehydrogenase (THRD), EC 1.1.1.103
   NAD+ + thr-L => L-2-Amino-3-oxobutanoate + H+ + NADH  (cytosol)